Reactions with no subsystem in an organism or community that the file does not name
Subsystem of bin_5_unicycler (gzampieri/coco_paper), a genome-scale metabolic model of an organism or community that the file does not name. It holds 12 reactions and 10 genes.

reaction | equation | compartment | EC | gene rule | PMID
Arsenate reductase (thioredoxin) | Arsenate + Reduced thioredoxin -> Arsenite + H2O + Oxidized thioredoxin | cytosol | 1.20.4.4 | - | -
Cysteine transaminase irreversible | L-Glutamate + Mercaptopyruvate -> 2-Oxoglutarate + L-Cysteine | cytosol | 2.6.1.3 | - | -
SCYSSL | 2 Reduced glutathione + S-Sulfo-L-cysteine <-> L-Cysteine + Oxidized glutathione + H+ + Sulfite | cytosol | - | - | -
Biomass reaction | 0.000215957 10-Formyltetrahydrofolate + 0.497466 L-Alanine + 0.000215957 S-Adenosyl-L-methionine + 0.286451 L-Arginine + 0.233442 L-Asparagine + 0.233442 L-Aspartate + 52.4155 ATP + 0.00504062 Calcium + 0.00504062 Chloride + 0.000557809 CoA + 9.68419e-05 Co2+ + 0.129292 CTP + 0.000686609 Cu2+ + 0.0886878 L-Cysteine + 0.0253397 DATP + 0.0261638 DCTP + 0.0261638 DGTP + 0.0253397 DTTP + 0.000215957 FAD + 0.00650293 Fe2+ + 0.00756142 Fe3+ + 0.254849 L-Glutamine + 0.254849 L-Glutamate + 0.59329 Glycine + 0.208303 GTP + 47.0666 H2O + 0.0917461 L-Histidine + 0.281354 L-Isoleucine + 0.189029 Potassium + 0.436303 L-Leucine + 0.332324 L-Lysine + 0.148832 L-Methionine + 0.00840103 Magnesium + 0.000215957 5,10-Methylenetetrahydrofolate + 0.000669178 Mn2+ + 9.68419e-05 Menaquinol 8 + 0.00177318 NAD+ + 0.000432883 NADP+ + 0.179414 L-Phenylalanine + 0.214074 L-Proline + 0.000215957 Pyridoxal 5'-phosphate + 0.000215957 Riboflavin + 0.208977 L-Serine + 0.004201 Sulfate + 0.000215957 5,6,7,8-Tetrahydrofolate + 0.000215957 Thiamine diphosphate + 0.245675 L-Threonine + 0.0550478 L-Tryptophan + 0.133541 L-Tyrosine + 0.0968419 Undecaprenyl-diphospho-N-acetylmuramoyl-(N-acetylglucosamine)-L-ala-D-glu-meso-2,6-diaminopimeloyl-D-ala-D-ala + 0.139553 UTP + 0.409798 L-Valine + 0.000330231 Zinc -> 52.2462 ADP + 52.2462 H+ + 52.242 Phosphate + 0.749462 Diphosphate | cytosol | - | - | -
3 hydroxyacyl CoA dehydratase  3 hydroxydodecanoyl CoA | (S)-3-Hydroxydodecanoyl-CoA <-> H2O + Trans Dodec 2 enoyl CoA | cytosol | - | - | -
IMP cyclohydrolase | 5-Formamido-1-(5-phospho-D-ribosyl)imidazole-4-carboxamide -> H2O + IMP | cytosol | 3.5.4.10 | bin_5_unicycler__1_1908 | -
Acetohydroxy acid isomeroreductase | (S)-2-Acetolactate + H+ + NADPH -> (R)-2,3-Dihydroxy-3-methylbutanoate + NADP+ | cytosol | 1.1.1.86 | bin_5_unicycler__1_474 | -
NADH oxidase | H+ + NADH + O2 -> Hydrogen peroxide + NAD+ | cytosol | 1.6.3.3 | bin_5_unicycler__1_1236 | -
Acetaldehyde:ferredoxin oxidoreductase | Acetaldehyde + H2O + Ferredoxin (oxidized form 4:2) -> Acetate + 3 H+ + Ferredoxin (reduced form 4:2) | cytosol | - | bin_5_unicycler__1_1498 | -
Nitrogenase | 16 ATP + 16 H2O + 4 Ferredoxin (reduced form 4:2) + Nitrogen -> 16 ADP + 6 H+ + H2 + 2 Ammonium + 16 Phosphate + 4 Ferredoxin (oxidized form 4:2) | cytosol | - | bin_5_unicycler__1_1312 | -
Oxygen Independent coproporphyrinogen-III oxidase | 2 S-Adenosyl-L-methionine + Coproporphyrinogen III + 2 NADPH + 2 Ferredoxin (oxidized form 4:2) -> 2 CO2 + 2 5'-Deoxyadenosine + 2 H+ + 2 L-Methionine + 2 NADP+ + Protoporphyrinogen IX + 2 Ferredoxin (reduced form 4:2) | cytosol | - | bin_5_unicycler__1_258 | -
Pyruvate synthase | CoA + Pyruvate + Ferredoxin (oxidized form 4:2) <-> Acetyl-CoA + CO2 + H+ + Ferredoxin (reduced form 4:2) | cytosol | - | bin_5_unicycler__1_243 and bin_5_unicycler__1_244 and bin_5_unicycler__1_245 and bin_5_unicycler__1_246 | -